Cardiolipin Biosynthesis CL(i-12:0/i-13:0/i-24:0/18:2(9Z,11Z)) (SMP0051692, PW052600)

Organism: Homo sapiens
Category: Disease

Description
Cardiolipin (CL) is an important component of the inner mitochondrial membrane where it constitutes about 20% of the total lipid composition. It is essential for the optimal function of numerous enzymes that are involved in mitochondrial energy metabolism. (Wikipedia) Cardiolipin biosynthesis occurs mainly in the mitochondria, but there also exists an alternative synthesis route for CDP-diacylglycerol that takes place in the endoplasmic reticulum. This second route may supplement this pathway. All membrane-localized enzymes are coloured dark green in the image. First, dihydroxyacetone phosphate (or glycerone phosphate) from glycolysis is used by the cytosolic enzyme glycerol-3-phosphate dehydrogenase [NAD(+)] to synthesize sn-glycerol 3-phosphate. Second, the mitochondrial outer membrane enzyme glycerol-3-phosphate acyltransferase esterifies an acyl-group to the sn-1 position of sn-glycerol 3-phosphate to form 1-acyl-sn-glycerol 3-phosphate (lysophosphatidic acid or LPA). Third, the enzyme 1-acyl-sn-glycerol-3-phosphate acyltransferase converts LPA into phosphatidic acid (PA or 1,2-diacyl-sn-glycerol 3-phosphate) by esterifying an acyl-group to the sn-2 position of the glycerol backbone. PA is then transferred to the inner mitochondrial membrane to continue cardiolipin synthesis. Fourth, magnesium-dependent phosphatidate cytidylyltransferase catalyzes the conversion of PA into CDP-diacylglycerol. Fifth, CDP-diacylglycerol--glycerol-3-phosphate 3-phosphatidyltransferase synthesizes phosphatidylglycerophosphate (PGP). Sixth, phosphatidylglycerophosphatase and protein-tyrosine phosphatase dephosphorylates PGP to form phosphatidylglycerol (PG). Last, cardiolipin synthase catalyzes the synthesis of cardiolipin by transferring a phosphatidyl group from a second CDP-diacylglycerol to PG. It requires a divalent metal cation cofactor. Newly synthesized cardiolipins undergo remodeling, a process carried out by the enzyme tafazzin. A mutated tafazzin gene disrupts this post-synthetic remodeling and causes Barth syndrome (BTHS), an X-linked human disease (PMID: 16973164). BTHS patients seem to lack acyl specificity and consequently, many potential cardiolipin species can exist (PMID: 16226238).

Steps
1. NADH + Dihydroxyacetone phosphate + Hydrogen Ion => NAD + Glycerol 3-phosphate; enzyme: Glycerol-3-phosphate dehydrogenase [NAD(+)], cytoplasmic (GPD1)
2. Isododecanoyl-CoA + Glycerol 3-phosphate => Coenzyme A + LPA(i-12:0/0:0); enzyme: Glycerol-3-phosphate acyltransferase 1, mitochondrial (GPAM)
3. LPA(i-12:0/0:0) + Isotridecanoyl-CoA => PA(i-12:0/i-13:0) + Coenzyme A; enzyme: 1-acyl-sn-glycerol-3-phosphate acyltransferase epsilon (AGPAT5)
4. PA(i-12:0/i-13:0) + Cytidine triphosphate => Pyrophosphate + CDP-DG(i-12:0/i-13:0); enzyme: Phosphatidate cytidylyltransferase 2 (CDS2); EC 2.7.7.41
5. CDP-DG(i-12:0/i-13:0) + Glycerol 3-phosphate => Cytidine monophosphate + PGP(i-12:0/i-13:0); enzyme: CDP-diacylglycerol--glycerol-3-phosphate 3-phosphatidyltransferase, mitochondrial (PGS1); EC 2.7.8.5
6. Water + PGP(i-12:0/i-13:0) => PG(i-12:0/i-13:0) + Phosphate; enzyme: Phosphatidylglycerophosphatase and protein-tyrosine phosphatase 1 (PTPMT1)
7. CDP-DG(i-24:0/18:2(9Z,11Z)) + PG(i-12:0/i-13:0) => Cytidine monophosphate + CL(i-12:0/i-13:0/i-24:0/18:2(9Z,11Z)); enzyme: Cardiolipin synthase (CRLS1)

Linked pathways
Glycolysis via Dihydroxyacetone phosphate

Proteins
Phosphatidate cytidylyltransferase 2 (CDS2, O95674); Cardiolipin synthase (CRLS1, Q9UJA2); CDP-diacylglycerol--glycerol-3-phosphate 3-phosphatidyltransferase, mitochondrial (PGS1, Q32NB8); Glycerol-3-phosphate acyltransferase 1, mitochondrial (GPAM, Q9HCL2); Glycerol-3-phosphate dehydrogenase [NAD(+)], cytoplasmic (GPD1, P21695); Phosphatidylglycerophosphatase and protein-tyrosine phosphatase 1 (PTPMT1, Q8WUK0); 1-acyl-sn-glycerol-3-phosphate acyltransferase epsilon (AGPAT5, Q9NUQ2)

Metabolites
CDP-DG(i-12:0/i-13:0); CDP-DG(i-24:0/18:2(9Z,11Z)); CL(i-12:0/i-13:0/i-24:0/18:2(9Z,11Z)); Coenzyme A; Cytidine monophosphate; Cytidine triphosphate; Dihydroxyacetone phosphate; Glycerol 3-phosphate; Hydrogen Ion; Isododecanoyl-CoA; Isotridecanoyl-CoA; LPA(i-12:0/0:0); NAD; NADH; PA(i-12:0/i-13:0); PG(i-12:0/i-13:0); PGP(i-12:0/i-13:0); Phosphate; Pyrophosphate; Water

References
PMID 16678169, PMID 21173190, PMID 22409430, PMID 18238778, PMID 16460752, PMID 24549054, PMID 7772607, PMID 14702039, PMID 17974005